One subsystem of AGORA2 Escherichia coli O104 H4 str 11 02913, a genome-scale metabolic model of Escherichia coli O104 H4 str 11 02913, version 2.01: 185 reactions and 4 genes.

1. 1-hydroxy S-ibuprofen beta-glucuronidase
   1-hydroxy S-ibuprofen-glucuronide + Water -> 1-hydroxy S-ibuprofen + D-glucuronate + proton  (cytosol)
   Genes: 1240774.3.4167_56.peg

2. 1-OH-midazolam-glucuronide beta-glucuronidase
   1-OH-midazolam-glucuronide + Water -> 1-OH-midazolam + D-glucuronate  (cytosol)
   Genes: 1240774.3.4167_56.peg

3. 2-hydroxy-atorvastatin-acyl-glucuronide beta-glucuronidase
   2-hydroxy-atorvastatin-acyl-glucuronide + Water -> 2-hydroxy-atorvastatin-acid / ortho-hydroxy-atorvastatin acid + D-glucuronate + proton  (cytosol)
   Genes: 1240774.3.4167_56.peg

4. 2-hydroxy-atorvastatin-lactone-glucuronide beta-glucuronidase
   2-hydroxy-atorvastatin-lactone-glucuronide + Water -> 2-hydroxy-atorvastatin-lactone / ortho-hydroxy-atorvastatin lactone + D-glucuronate  (cytosol)
   Genes: 1240774.3.4167_56.peg

5. 2-hydroxy-S-ibuprofen beta-glucuronidase
   2-hydroxy S-ibuprofen-glucuronide + Water -> 2-hydroxy-S-ibuprofen + D-glucuronate + proton  (cytosol)
   Genes: 1240774.3.4167_56.peg

6. 2-Hydroxy Carbamazepine Glucuronide beta-glucuronidase
   2-Hydroxy Carbamazepine Glucuronide + Water -> 2-Hydroxycarbamazepine + D-glucuronate  (cytosol)
   Genes: 1240774.3.4167_56.peg

7. 2-Hydroxymetronidazole Glucuronide beta-glucuronidase
   2-Hydroxymetronidazole Glucuronide + Water -> 2-Hydroxymetronidazole + D-glucuronate  (cytosol)
   Genes: 1240774.3.4167_56.peg

8. 3-hydroxy S-ibuprofen beta-glucuronidase
   3-hydroxy S-ibuprofen-glucuronide + Water -> 3-hydroxy S-ibuprofen + D-glucuronate + proton  (cytosol)
   Genes: 1240774.3.4167_56.peg

9. 3-Hydroxy Carbamazepine Glucuronide beta-glucuronidase
   3-Hydroxy Carbamazepine Glucuronide + Water -> 3-Hydroxycarbamazepine + D-glucuronate  (cytosol)
   Genes: 1240774.3.4167_56.peg

10. 3-Hydroxydesloratadine Glucuronide beta-glucuronidase
   3-Hydroxydesloratadine Glucuronide + Water -> 3-Hydroxydesloratadine + D-glucuronate  (cytosol)
   Genes: 1240774.3.4167_56.peg

11. 3-Hydroxy N-Desethylamiodarone Glucuronide (3-Hydroxy_MDEA_Glc) (M15) beta-glucuronidase
   3-Hydroxy N-Desethylamiodarone Glucuronide (3-Hydroxy_MDEA_Glc) (M15) + Water -> 3-Hydroxy N-Desethylamiodarone (3-Hydroxy_MDEA) (M8) + D-glucuronate  (cytosol)
   Genes: 1240774.3.4167_56.peg

12. 3-Hydroxymorphinan O-Glucuronide beta-glucuronidase
   3-Hydroxymorphinan O-Glucuronide + Water -> 3-Hydroxymorphinan + D-glucuronate  (cytosol)
   Genes: 1240774.3.4167_56.peg

13. 4-Dehydroxytempol 1-O-Glucuronide beta-glucuronidase
   4-Dehydroxytempol 1-O-Glucuronide + Water -> 4-Dehydroxytempol + D-glucuronate + proton  (cytosol)
   Genes: 1240774.3.4167_56.peg

14. 4-OH-midazolam-glucuronide beta-glucuronidase
   4-OH-midazolam-glucuronide + Water -> 4-OH-midazolam + D-glucuronate  (cytosol)
   Genes: 1240774.3.4167_56.peg

15. 4-Hydroxydiclofenac Glucuronide beta-glucuronidase
   4-Hydroxydiclofenac Glucuronide + Water -> 4-Hydroxydiclofenac + D-glucuronate + proton  (cytosol)
   Genes: 1240774.3.4167_56.peg

16. 4-Hydroxybenzyl Ketoprofen Glucuronide beta-glucuronidase
   4-Hydroxybenzyl Ketoprofen Glucuronide + Water -> 4-Hydroxybenzyl Ketoprofen + D-glucuronate + proton  (cytosol)
   Genes: 1240774.3.4167_56.peg

17. 4-Hydroxy Levamisole Glucuronide beta-glucuronidase
   4-Hydroxy Levamisole Glucuronide + Water -> 4-Hydroxy Levamisole (M1) + D-glucuronate  (cytosol)
   Genes: 1240774.3.4167_56.peg

18. 4-Hydroxymethamphetamine Glucuronide beta-glucuronidase
   4-Hydroxymethamphetamine Glucuronide + Water -> 4-Hydroxymethamphetamine + D-glucuronate + proton  (cytosol)
   Genes: 1240774.3.4167_56.peg

19. 4-Hydroxypropranolol Glucuronide beta-glucuronidase
   4-Hydroxypropranolol Glucuronide + Water -> 4-Hydroxypropanolol + D-glucuronate  (cytosol)
   Genes: 1240774.3.4167_56.peg

20. 4-Hydroxy Triazolam Glucuronide beta-glucuronidase
   4-Hydroxy Triazolam Glucuronide + Water -> 4-Hydroxytriazolam + D-glucuronate  (cytosol)
   Genes: 1240774.3.4167_56.peg

21. 4-Hydroxyvoriconazole Glucuronide beta-glucuronidase
   4-Hydroxyvoriconazole Glucuronide + Water -> 4-Hydroxyvoriconazole + D-glucuronate + proton  (cytosol)
   Genes: 1240774.3.4167_56.peg

22. Dihydrouracil Dehydrogenase (NADP) (5,6-dihydro-fluorouracil)
   5,6-Dihydro-5-fluorouracil + Nicotinamide adenine dinucleotide phosphate <-> 5-Fluorouracil + proton + Nicotinamide adenine dinucleotide phosphate - reduced  (cytosol)
   Genes: 1240774.3.4958_36.peg

23. 5-hydroxy-fluvastatin-glucuronide beta-glucuronidase
   5-hydroxy-fluvastatin-glucuronide + Water -> 5-hydroxy-fluvastatin + D-glucuronate  (cytosol)
   Genes: 1240774.3.4167_56.peg

24. 5-Hydroxy-Sulfapyridine-O-Glucuronide beta-glucuronidase
   5-Hydroxy-Sulfapyridine-O-Glucuronide + Water -> 5-Hydroxy-Sulfapyridine + D-glucuronate + proton  (cytosol)
   Genes: 1240774.3.4167_56.peg

25. 6-beta-OH-gliclazide-glucuronide beta-glucuronidase
   6-beta-OH-gliclazide-glucuronide + Water -> 6-beta-OH-gliclazide + D-glucuronate  (cytosol)
   Genes: 1240774.3.4167_56.peg

26. 6-hydroxy-fluvastatin-glucuronide beta-glucuronidase
   6-hydroxy-fluvastatin-glucuronide + Water -> 6-hydroxy-fluvastatin + D-glucuronate  (cytosol)
   Genes: 1240774.3.4167_56.peg

27. 7-beta-OH-gliclazide beta-glucuronidase
   7-beta-OH-gliclazide-glucuronide + Water -> 7-beta-OH-gliclazide + D-glucuronate  (cytosol)
   Genes: 1240774.3.4167_56.peg

28. 7-hydroxy-Efavirenz Glucuronide beta-glucuronidase
   7-hydroxy-Efavirenz Glucuronide + Water -> 7-hydroxy-Efavirenz + D-glucuronate + proton  (cytosol)
   Genes: 1240774.3.4167_56.peg

29. 8 14-Dihydroxyefavirenz Glucuronide beta-glucuronidase
   8,14-Dihydroxyefavirenz Glucuronide + Water -> 8,14-Dihydroxyefavirenz + D-glucuronate + proton  (cytosol)
   Genes: 1240774.3.4167_56.peg

30. 8-hydroxy-Efavirenz Glucuronide beta-glucuronidase
   8-hydroxy-Efavirenz Glucuronide + Water -> 8-hydroxy-Efavirenz + D-glucuronate + proton  (cytosol)
   Genes: 1240774.3.4167_56.peg

31. 5-aminosalicylic acid acetylation
   5-Aminosalicylic Acid (Mesalamine) + Acetyl-CoA -> N-Acetyl-5-Aminosalicylic Acid + Coenzyme A  (cytosol)
   Genes: 1240774.3.3958_48.peg

32. Acetaminophen glucuronide beta-glucuronidase
   Acetaminophen glucuronide + Water -> acetaminophen/ paracetamol + D-glucuronate  (cytosol)
   Genes: 1240774.3.4167_56.peg

33. Acetaminophen Glucuronide beta-glucuronidase
   Acetaminophen Glucuronide + Water -> acetaminophen/ paracetamol + D-glucuronate  (cytosol)
   Genes: 1240774.3.4167_56.peg

34. Acetyl 4-Aminobenzoylglycine Glucuronide beta-glucuronidase
   Acetyl 4-Aminobenzoylglycine Glucuronide + Water -> Acetyl 4-Aminobenzoylglycine + D-glucuronate  (cytosol)
   Genes: 1240774.3.4167_56.peg

35. Glycerone Phosphate Phosphohydrolase (Fostamatinib), periplasmatic
   O2 [periplasm] + R788 (Fostamatinib) [periplasm] -> Carbon dioxide [periplasm] + proton [cytosol] + hydrogenphosphate [cytosol] + R406 [periplasm]

36. 4-Hydroxyalprazolam Glucuronide beta-glucuronidase
   4-Hydroxyalprazolam Glucuronide + Water -> 4-Hydroxyalprazolam + D-glucuronate  (cytosol)
   Genes: 1240774.3.4167_56.peg

37. Alpha-Hydroxyalprazolam Glucuronide beta-glucuronidase
   Alpha-Hydroxyalprazolam Glucuronide + Water -> Alpha-Hydroxyalprazolam + D-glucuronate  (cytosol)
   Genes: 1240774.3.4167_56.peg

38. Desmethylalfentanil Glucuronide (AM14 Glucuronide) beta-glucuronidase
   Desmethylalfentanil Glucuronide (AM14 Glucuronide) + Water -> Desmethylalfentanil (AM14) + D-glucuronate + proton  (cytosol)
   Genes: 1240774.3.4167_56.peg

39. AM1c-glucuronide (cyclosporine) beta-glucuronidase
   AM1c-glucuronide (cyclosporine) + Water -> AM1c (cyclosporine) + D-glucuronate  (cytosol)
   Genes: 1240774.3.4167_56.peg

40. N-(4-Hydroxyphenyl)Propanamide Glucuronide (AM5 Glucuronide) beta-glucuronidase
   N-(4-Hydroxyphenyl)Propanamide Glucuronide (AM5 Glucuronide) + Water -> N-(4-Hydroxyphenyl)Propanamide (AM5) + D-glucuronate + proton  (cytosol)
   Genes: 1240774.3.4167_56.peg

41. Desmethylnoralfentanil Glucuronide (AM6 Glucuronide) beta-glucuronidase
   Desmethylnoralfentanil Glucuronide (AM6 Glucuronide) + Water -> Desmethylnoralfentanil (AM6) + D-glucuronate + proton  (cytosol)
   Genes: 1240774.3.4167_56.peg

42. Carboxylamiodarone Glucuronide (M19) beta-glucuronidase
   Carboxylamiodarone Glucuronide (M19) + Water -> Carboxylamiodarone (M12) + D-glucuronate + proton  (cytosol)
   Genes: 1240774.3.4167_56.peg

43. Amiodarone Glucuronide (M16) beta-glucuronidase
   Amiodarone Glucuronide (M16) + Water -> Amiodarone + D-glucuronate + proton  (cytosol)
   Genes: 1240774.3.4167_56.peg

44. Amantadine M6 Glucuronide beta-glucuronidase
   Amantadine M6 Glucuronide + Water -> Oxidation Product Of M3 M6 + D-glucuronate  (cytosol)
   Genes: 1240774.3.4167_56.peg

45. 4-Aminobenzoylglycine Glucuronide beta-glucuronidase
   4-Aminobenzoylglycine Glucuronide + Water -> 4-Aminobenzoylglycine + D-glucuronate  (cytosol)
   Genes: 1240774.3.4167_56.peg

46. atorvastatin-acyl-glucuronide / G2 beta-glucuronidase
   atorvastatin-acyl-glucuronide / G2 -> atorvastatin-lactone + D-glucuronate  (cytosol)
   Genes: 1240774.3.4167_56.peg

47. atorvastatin-ether-glucuronide -G1 beta-glucuronidase
   atorvastatin-ether-glucuronide -G1 + 2 Water -> atorvastatin-acid + 2 D-glucuronate  (cytosol)
   Genes: 1240774.3.4167_56.peg

48. atorvastatin-lactone-ether-glucuronide / G3 beta-glucuronidase
   atorvastatin-lactone-ether-glucuronide / G3 + Water -> atorvastatin-lactone + D-glucuronate  (cytosol)
   Genes: 1240774.3.4167_56.peg

49. Bis-(P-Hydroxy-Phenyl)-Pyridyl-2-Methane Glucuronide beta-glucuronidase
   Bis-(P-Hydroxy-Phenyl)-Pyridyl-2-Methane Glucuronide + Water -> (Bis-(P-Hydroxyphenyl)-Pyridyl-2-Methane + D-glucuronate + proton  (cytosol)
   Genes: 1240774.3.4167_56.peg

50. BILR M10 beta-glucuronidase
   BILR M10 + Water -> BILR 355 + D-glucuronate + proton  (cytosol)
   Genes: 1240774.3.4167_56.peg

51. BILR M12 beta-glucuronidase
   BILR M12 + Water -> BILR M7 + D-glucuronate + proton  (cytosol)
   Genes: 1240774.3.4167_56.peg

52. BILR M15 beta-glucuronidase
   BILR M15 + Water -> BILR M14 + D-glucuronate + proton  (cytosol)
   Genes: 1240774.3.4167_56.peg

53. BILR M16 beta-glucuronidase
   BILR M16 + Water -> BILR 355 + D-glucuronate + proton  (cytosol)
   Genes: 1240774.3.4167_56.peg

54. Bosentan Glucuronide beta-glucuronidase
   Bosentan Glucuronide + Water -> Bosentan + D-glucuronate + proton  (cytosol)
   Genes: 1240774.3.4167_56.peg

55. Benzoic Acid Glucuronide beta-glucuronidase
   Benzoic Acid Glucuronide + Water -> benzoate + D-glucuronate + proton  (cytosol)
   Genes: 1240774.3.4167_56.peg

56. Chloramphenicol Microbiota nitroreduction, periplasmatic
   Chloramphenicol [periplasm] + proton [cytosol] + Nicotinamide adenine dinucleotide phosphate - reduced [cytosol] <-> Water [cytosol] + Nicotinamide adenine dinucleotide phosphate [cytosol] + Nitrosochloramphenicol [periplasm]

57. S-carboxy ibuprofen beta-glucuronidase
   S-carboxy ibuprofen glucuronide + Water -> S-carboxy ibuprofen + D-glucuronate + proton  (cytosol)
   Genes: 1240774.3.4167_56.peg

58. Carbamazepine Glucuronide beta-glucuronidase
   Carbamazepine Glucuronide + Water -> Carbamazepine + D-glucuronate  (cytosol)
   Genes: 1240774.3.4167_56.peg

59. Cytochrome Cbb3 oxidase (Ubiquinol), periplasmatic
   4 proton [cytosol] + 0.5 O2 [cytosol] + Ubiquinol-8 [cytosol] -> Water [cytosol] + 4 proton [periplasm] + Ubiquinone-8 [cytosol]

60. CD6168 Glucuronide beta-glucuronidase
   CD6168 Glucuronide + Water -> CD6168 + D-glucuronate + 2 proton  (cytosol)
   Genes: 1240774.3.4167_56.peg

61. Chloramphenicol 3-Glucuronide beta-glucuronidase
   Chloramphenicol 3-Glucuronide + Water -> Chloramphenicol + D-glucuronate  (cytosol)
   Genes: 1240774.3.4167_56.peg

62. Carboxycelecoxib Glucuronide beta-glucuronidase
   Carboxycelecoxib Glucuronide + Water -> Carboxycelecoxib + D-glucuronate + proton  (cytosol)
   Genes: 1240774.3.4167_56.peg

63. Celecoxib Glucuronide beta-glucuronidase
   Celecoxib Glucuronide + Water -> Celecoxib + D-glucuronate  (cytosol)
   Genes: 1240774.3.4167_56.peg

64. Clopidogrel Acyl-Beta-D-Glucuronide beta-glucuronidase
   Clopidogrel Acyl-Beta-D-Glucuronide + Water -> Clopidogrel Carboxylic Acid + D-glucuronate  (cytosol)
   Genes: 1240774.3.4167_56.peg

65. cerivastatin-M1-glucuronide beta-glucuronidase
   cerivastatin-M1-glucuronide + Water -> cerivastatin-M1 + D-glucuronate  (cytosol)
   Genes: 1240774.3.4167_56.peg

66. cerivastatin-M23-glucuronide beta-glucuronidase
   cerivastatin-M23-glucuronide + Water -> cerivastatin-M23 + D-glucuronate  (cytosol)
   Genes: 1240774.3.4167_56.peg

67. Clonazepam Microbiota nitroreduction, periplasmatic
   Clonazepam [periplasm] + 3 proton [cytosol] + 3 Nicotinamide adenine dinucleotide phosphate - reduced [cytosol] <-> 7-Aminoclonazepam [periplasm] + 2 Water [cytosol] + 3 Nicotinamide adenine dinucleotide phosphate [cytosol]

68. Deaminated Amiodarone Glucuronide (M14) beta-glucuronidase
   Deaminated Amiodarone Glucuronide (M14) + Water -> Deaminated Amiodarone (M5) + D-glucuronate  (cytosol)
   Genes: 1240774.3.4167_56.peg

69. Diclofenac Acyl Glucuronide beta-glucuronidase
   Diclofenac Acyl Glucuronide + Water -> Diclofenac + D-glucuronate + proton  (cytosol)
   Genes: 1240774.3.4167_56.peg

70. Di-N-Desethylamiodarone Glucuronide Conjugate (DDEA_Glc) beta-glucuronidase
   Di-N-Desethylamiodarone Glucuronide Conjugate (DDEA_Glc) + Water -> Di-N-Desethylamiodarone (DDEA) + D-glucuronate  (cytosol)
   Genes: 1240774.3.4167_56.peg

71. Desmethylastemozole Glucuronide beta-glucuronidase
   Desmethylastemozole Glucuronide + Water -> Desmethylastemizole + D-glucuronate  (cytosol)
   Genes: 1240774.3.4167_56.peg

72. Digoxin 16-Glucuronide beta-glucuronidase
   Digoxin 16-Glucuronide + Water -> Digoxin + D-glucuronate + proton  (cytosol)
   Genes: 1240774.3.4167_56.peg

73. Deleobuvir Glucuronide beta-glucuronidase
   Deleobuvir Glucuronide + Water -> Deleobuvir + D-glucuronate + 2 proton  (cytosol)
   Genes: 1240774.3.4167_56.peg

74. Donepezil Metabolite M11 beta-glucuronidase
   Donepezil Metabolite M11 + Water -> 6-O-Desmethyldonepezil + D-glucuronate  (cytosol)
   Genes: 1240774.3.4167_56.peg

75. Donepezil Metabolite M12 beta-glucuronidase
   Donepezil Metabolite M12 + Water -> 5-O-Desmethyl Donepezil + D-glucuronate  (cytosol)
   Genes: 1240774.3.4167_56.peg

76. Donepezil Metabolite M13 beta-glucuronidase
   Donepezil Metabolite M13 + Water -> Donepezil Metabolite M9 + D-glucuronate  (cytosol)
   Genes: 1240774.3.4167_56.peg

77. Donepezil Metabolite M14 beta-glucuronidase
   Donepezil Metabolite M14 + Water -> Donepezil Metabolite M9 + D-glucuronate  (cytosol)
   Genes: 1240774.3.4167_56.peg

78. Etravarine Dihydroxylated Glucuronide beta-glucuronidase
   Etravarine Dihydroxylated Glucuronide + Water -> Etravarine Dihydroxylated (M4, M5, M6) + D-glucuronate + proton  (cytosol)
   Genes: 1240774.3.4167_56.peg

79. Dihydroxyvoriconazole Glucuronide beta-glucuronidase
   Dihydroxyvoriconazole Glucuronide + Water -> Dihydroxyvoriconazole + D-glucuronate + proton  (cytosol)
   Genes: 1240774.3.4167_56.peg

80. Dextrorphan O-Glucuronide beta-glucuronidase
   Dextrorphan O-Glucuronide + Water -> Dextrorphan + D-glucuronate + proton  (cytosol)
   Genes: 1240774.3.4167_56.peg

81. Efavirenz Glucuronide beta-glucuronidase
   Efavirenz Glucuronide + Water -> Efavirenz + D-glucuronate + proton  (cytosol)
   Genes: 1240774.3.4167_56.peg

82. Eltrombopag Glucuronide (M2) beta-glucuronidase
   Eltrombopag Glucuronide (M2) + Water -> Eltrombopag + D-glucuronate + proton  (cytosol)
   Genes: 1240774.3.4167_56.peg

83. Eltrombopag M4 (Glucuronide Conjugate) beta-glucuronidase
   Eltrombopag M4 (Glucuronide Conjugate) + Water -> D-glucuronate + proton + Sb_Y (Intermediate Of M4)  (cytosol)
   Genes: 1240774.3.4167_56.peg

84. Estradiol-17-glucuronide beta-glucuronidase
   17beta-estradiol 3-glucosiduronic acid + Water -> Estradiol c + D-glucuronate + proton  (cytosol)
   Genes: 1240774.3.4167_56.peg

85. Estriol-16-glucuronide beta-glucuronidase
   16-Glucuronide-estriol + Water -> Estriol c + D-glucuronate + proton  (cytosol)
   Genes: 1240774.3.4167_56.peg

86. Estrone-3-glucuronide beta-glucuronidase
   estrone 3-glucosiduronic acid + Water -> Estrone cytosol + D-glucuronate + proton  (cytosol)
   Genes: 1240774.3.4167_56.peg

87. Ezetimibe Glucuronide beta-glucuronidase
   Ezetimibe Glucuronide + Water -> Ezetimibe + D-glucuronate  (cytosol)
   Genes: 1240774.3.4167_56.peg

88. Cytosine Deaminase (5-Fluorocytosine)
   5-Fluorocytosine + Water + proton -> 5-Fluorouracil + Ammonium  (cytosol)
   Genes: 1240774.3.2820.peg

89. Cytosine Deaminase (5-Fluorocytosine), periplasmatic
   5-Fluorocytosine + Water + proton -> 5-Fluorouracil + Ammonium  (periplasm)

90. fluvstatin-glucuronide beta-glucuronidase
   fluvstatin-glucuronide + Water -> fluvastatin + D-glucuronate  (cytosol)
   Genes: 1240774.3.4167_56.peg

91. des-isopropyl-dihydro-fluvastatin-tetranor-glucuronide beta-glucuronidase
   des-isopropyl-dihydro-fluvastatin-tetranor-glucuronide + Water -> des-isopropyl-dihydro-fluvastatin-tetranor + D-glucuronate  (cytosol)
   Genes: 1240774.3.4167_56.peg

92. Galantamine Glucuronide beta-glucuronidase
   Galantamine Glucuronide + Water -> D-glucuronate + Galantamine  (cytosol)
   Genes: 1240774.3.4167_56.peg

93. Gemfibrozil 1-O-Beta-Glucuronide beta-glucuronidase
   Gemfibrozil 1-O-Beta-Glucuronide + Water -> D-glucuronate + Gemfibrozil + proton  (cytosol)
   Genes: 1240774.3.4167_56.peg

94. M3 Glucuronide beta-glucuronidase
   M3 Glucuronide + Water -> D-glucuronate + Gemfibrozil M3 (Benzoic Acid Metabolite) + proton  (cytosol)
   Genes: 1240774.3.4167_56.peg

95. M2 Glucuronide beta-glucuronidase
   M2 Glucuronide + Water -> D-glucuronate + Gemfibrozil M2 (Benzyl Alcohol Metabolite) + proton  (cytosol)
   Genes: 1240774.3.4167_56.peg

96. M1 Glucuronide beta-glucuronidase
   M1 Glucuronide + Water -> D-glucuronate + Gemfibrozil M1 (4-Ring Hydroxylated Metabolite) + proton  (cytosol)
   Genes: 1240774.3.4167_56.peg

97. glucuronide-thiomethyl-acetaminophen conjugate beta-glucuronidase
   glucuronide-thiomethyl-acetaminophen conjugate + Water -> D-glucuronate + thiomethyl-conjugate-acetaminophen  (cytosol)
   Genes: 1240774.3.4167_56.peg

98. H+/K+ Gastric/Non-Gastric P-ATPase And ABC ATPase, periplasmatic, EC 3.6.3.10, 3.6.3.12
   ATP [cytosol] + Water [cytosol] + potassium [periplasm] -> ADP [cytosol] + proton [periplasm] + potassium [cytosol] + hydrogenphosphate [cytosol]

99. Hesperetin 3 7-Diglucuronide beta-glucuronidase
   Water + Hesperetin 3,7-Diglucuronide -> D-glucuronate + Hesperetin 7-O-Glucuronide (Aglycone Of Hesperidin)  (cytosol)
   Genes: 1240774.3.4167_56.peg

100. Hesperetin 7-O-Glucuronide (Aglycone Of Hesperidin) beta-glucuronidase
   Water + Hesperetin 7-O-Glucuronide (Aglycone Of Hesperidin) -> D-glucuronate + Hesperetin  (cytosol)
   Genes: 1240774.3.4167_56.peg

101. Hesperetin 3 7-Diglucuronide beta-glucuronidase
   Water + Hesperetin 3,7-Diglucuronide -> D-glucuronate + Hesperetin 3-O-Glucuronide (Aglycone Of Hesperidin)  (cytosol)
   Genes: 1240774.3.4167_56.peg

102. Hesperetin 3-O-Glucuronide (Aglycone Of Hesperidin) beta-glucuronidase
   Water + Hesperetin 3-O-Glucuronide (Aglycone Of Hesperidin) -> D-glucuronate + Hesperetin  (cytosol)
   Genes: 1240774.3.4167_56.peg

103. Hesperetin 3-O-Glucuronide 7-Sulfate beta-glucuronidase
   Water + Hesperetin 3-O-Glucuronide 7-Sulfate -> D-glucuronate + proton + Hesperetin 7-O-Sulfate  (cytosol)
   Genes: 1240774.3.4167_56.peg

104. Hesperetin 7-O-Glucuronide 3-Sulfate beta-glucuronidase
   Water + Hesperetin 7-O-Glucuronide 3-Sulfate -> D-glucuronate + proton + Hesperetin 3-O-Sulfate  (cytosol)
   Genes: 1240774.3.4167_56.peg

105. ibuprofen acyl glucuronide beta-glucuronidase
   Water + ibuprofen acyl glucuronide -> D-glucuronate + proton + ibuprofen-S  (cytosol)
   Genes: 1240774.3.4167_56.peg

106. Indomethacin Glucuronide beta-glucuronidase
   Water + Indomethacin Glucuronide -> D-glucuronate + proton + Indomethacin  (cytosol)
   Genes: 1240774.3.4167_56.peg

107. Indanyl Glucuronide M1 beta-glucuronidase
   Water + Indanyl Glucuronide M1 -> D-glucuronate + proton + Indinavir  (cytosol)
   Genes: 1240774.3.4167_56.peg

108. 5-aminosalicylic acid acetylation
   Acetyl-CoA + Isoniazid <-> N-Acetylisoniazid + Coenzyme A  (cytosol)
   Genes: 1240774.3.3958_48.peg

109. Isosorbide 5-Mononitrate 2-Beta-D-Glucuronide beta-glucuronidase
   Water + Isosorbide 5-Mononitrate 2-Beta-D-Glucuronide -> D-glucuronate + Isosorbide 5-Mononitrate  (cytosol)
   Genes: 1240774.3.4167_56.peg

110. Ketoprofen Glucuronide beta-glucuronidase
   Water + Ketoprofen Glucuronide -> D-glucuronate + proton + Ketoprofen (2-(3-Benzoylphenyl)Propionic Acid)  (cytosol)
   Genes: 1240774.3.4167_56.peg

111. Losartan-N1-glucuronide beta-glucuronidase
   Water + Losartan-N1-glucuronide -> D-glucuronate + proton + Losartan  (cytosol)
   Genes: 1240774.3.4167_56.peg

112. Losartan-M4 (glucuronide derivative) beta-glucuronidase
   Water + Losartan-M4 (glucuronide derivative) -> D-glucuronate + proton + Losartan-E3174/ losartan-M6  (cytosol)
   Genes: 1240774.3.4167_56.peg

113. Losartan-N2-glucuronide / Losartan-M7 beta-glucuronidase
   Water + Losartan-N2-glucuronide / Losartan-M7 -> D-glucuronate + proton + Losartan  (cytosol)
   Genes: 1240774.3.4167_56.peg

114. Midazolam-glucuronide beta-glucuronidase
   Water + Midazolam-Glucuronide -> D-glucuronate + proton + Midazolam  (cytosol)
   Genes: 1240774.3.4167_56.peg

115. Midazolam Glucuronide beta-glucuronidase
   Water + Midazolam Glucuronide -> D-glucuronate + Midazolam  (cytosol)
   Genes: 1240774.3.4167_56.peg

116. Misonidazole Glucuronide beta-glucuronidase
   Water + Misonidazole Glucuronide -> D-glucuronate + Misonidazole  (cytosol)
   Genes: 1240774.3.4167_56.peg

117. Morphine 3-Glucuronide beta-glucuronidase
   Water + Morphine 3-Glucuronide -> D-glucuronate + proton + Morphine  (cytosol)
   Genes: 1240774.3.4167_56.peg

118. Morphine 6-Glucuronide beta-glucuronidase
   Water + Morphine 6-Glucuronide -> D-glucuronate + proton + Morphine  (cytosol)
   Genes: 1240774.3.4167_56.peg

119. Metronidazole Beta-D-Glucuronide beta-glucuronidase
   Water + Metronidazole Beta-D-Glucuronide -> D-glucuronate + Metronidazole  (cytosol)
   Genes: 1240774.3.4167_56.peg

120. Nisoldipine (M5) Glucuronide beta-glucuronidase
   Water + Nisoldipine (M5) Glucuronide -> D-glucuronate + proton + Nisoldipine (M5)  (cytosol)
   Genes: 1240774.3.4167_56.peg

121. Norverapamil Glucuronide beta-glucuronidase
   Water + proton + Norverapamil Glucuronide -> D-glucuronate + Norverapamil  (cytosol)
   Genes: 1240774.3.4167_56.peg

122. beta-glucuronidase reaction product export Norverapamil, periplasmatic
   Norverapamil [cytosol] -> Norverapamil [periplasm]

123. Nitrazepam Microbiota nitroreduction, periplasmatic
   3 proton [periplasm] + 3 Nicotinamide adenine dinucleotide phosphate - reduced [cytosol] + Nitrazepam, Benzalin, Neozepam [periplasm] <-> 7-Amino Nitrozepam [periplasm] + 2 Water [periplasm] + 3 Nicotinamide adenine dinucleotide phosphate [cytosol]

124. N-Hydroxylated Phenacetin Glucuronide beta-glucuronidase
   N-Hydroxylated Phenacetin Glucuronide + Water -> N-Hydroxylated Phenacetin + D-glucuronate  (cytosol)
   Genes: 1240774.3.4167_56.peg

125. O-Desmethylepigalantamine Glucuronide beta-glucuronidase
   Water + O-Desmethylepigalantamine Glucuronide -> D-glucuronate + O-Desmethylepigalantamine  (cytosol)
   Genes: 1240774.3.4167_56.peg

126. O-Desmethylgalantamine Glucuronide beta-glucuronidase
   Water + O-Desmethylgalantamine Glucuronide -> D-glucuronate + O-Desmethylgalantamine  (cytosol)
   Genes: 1240774.3.4167_56.peg

127. Etravarine Monohydroxylated Glucuronide (M7) beta-glucuronidase
   Water + Etravarine Monohydroxylated Glucuronide (M7) -> D-glucuronate + proton + Etravarine Monohydroxylated (M1, M2, M3)  (cytosol)
   Genes: 1240774.3.4167_56.peg

128. Phenobarbital O-Glucuronide beta-glucuronidase
   Water + Phenobarbital O-Glucuronide -> D-glucuronate + P-Hydroxyphenobarbital  (cytosol)
   Genes: 1240774.3.4167_56.peg

129. 3-(3-Hydroxyphenyl)Propionate Glucuronide beta-glucuronidase
   Water + 3-(3-Hydroxyphenyl)Propionate Glucuronide -> D-glucuronate + p-hydroxyphenylpropionic acid  (cytosol)
   Genes: 1240774.3.4167_56.peg

130. Phenacetin Glucuronide beta-glucuronidase
   Water + Phenacetin Glucuronide -> N-Hydroxylated Phenacetin + D-glucuronate  (cytosol)
   Genes: 1240774.3.4167_56.peg

131. Probenecid Acyl Beta-D-Glucuronide beta-glucuronidase
   Water + Probenecid Acyl Beta-D-Glucuronide -> D-glucuronate + proton + Probenecid  (cytosol)
   Genes: 1240774.3.4167_56.peg

132. Prontosil Glucuronide beta-glucuronidase
   Water + Prontosil Glucuronide -> D-glucuronate + Prontosil  (cytosol)
   Genes: 1240774.3.4167_56.peg

133. Propranolol Glucuronide beta-glucuronidase
   Water + Propranolol Glucuronide -> D-glucuronate + Propranolol  (cytosol)
   Genes: 1240774.3.4167_56.peg

134. Paroxetine Mii Glucuronide beta-glucuronidase
   Water + Paroxetine Mii Glucuronide -> D-glucuronate + proton + Paroxetine Mii  (cytosol)
   Genes: 1240774.3.4167_56.peg

135. Paroxetine Mi Glucuronide beta-glucuronidase
   Water + Paroxetine Mi Glucuronide -> D-glucuronate + proton + Paroxetine Mi  (cytosol)
   Genes: 1240774.3.4167_56.peg

136. pitavastatin-glucuronide beta-glucuronidase
   2 Water + pitavastatin-glucuronide -> 2 D-glucuronate + 2 proton + pitavastatin  (cytosol)
   Genes: 1240774.3.4167_56.peg

137. pravastatin glucuronide beta-glucuronidase
   Water + pravastatin glucuronide -> D-glucuronate + pravastatin  (cytosol)
   Genes: 1240774.3.4167_56.peg

138. Lactam N-Glucuronide Of R406 beta-glucuronidase
   Water + Lactam N-Glucuronide Of R406 -> D-glucuronate + proton + R406  (cytosol)
   Genes: 1240774.3.4167_56.peg

139. Glucuronide R529 beta-glucuronidase
   Water + Glucuronide R529 -> D-glucuronate + proton + R529  (cytosol)
   Genes: 1240774.3.4167_56.peg

140. Regorafenib-glucuronide beta-glucuronidase
   Water + regorafenib-N-ß-glucuronide -> D-glucuronate + proton + Regorafenib  (cytosol)
   Genes: 1240774.3.4167_56.peg

141. Repaglinide Acyl-Beta-D-Glucuronide beta-glucuronidase
   Water + Repaglinide Acyl-Beta-D-Glucuronide -> D-glucuronate + proton + Repaglinide  (cytosol)
   Genes: 1240774.3.4167_56.peg

142. SKF 104557 Carbamyl Glucuronide beta-glucuronidase
   Water + SKF 104557 Carbamyl Glucuronide -> Carbon dioxide + D-glucuronate + proton + SKF 104557 (N-Despropyl Ropinirole)  (cytosol)
   Genes: 1240774.3.4167_56.peg

143. SKF 96990 Glucuronide beta-glucuronidase
   Water + SKF 96990 Glucuronide -> D-glucuronate + SKF 96990  (cytosol)
   Genes: 1240774.3.4167_56.peg

144. SKF 89124 Glucuronide beta-glucuronidase
   Water + SKF 89124 Glucuronide -> D-glucuronate + Hydroxy Ropinirole  (cytosol)
   Genes: 1240774.3.4167_56.peg

145. rosuvastatin-glucuronide beta-glucuronidase
   2 Water + rosuvastatin-glucuronide -> 2 D-glucuronate + 2 proton + rosuvastatin  (cytosol)
   Genes: 1240774.3.4167_56.peg

146. R-6-Hydroxywarfarin Glucuronate beta-glucuronidase
   R-6-Hydroxywarfarin Glucuronate + Water -> R-6-Hydroxywarfarin + D-glucuronate + 2 proton  (cytosol)
   Genes: 1240774.3.4167_56.peg

147. R-7-Hydroxy Warfarin Glucuronate beta-glucuronidase
   R-7-Hydroxy Warfarin Glucuronate + Water -> R-7-Hydroxywarfarin + D-glucuronate + 2 proton  (cytosol)
   Genes: 1240774.3.4167_56.peg

148. R-8-Hydroxywarfarin Glucuronate beta-glucuronidase
   R-8-Hydroxywarfarin Glucuronate + Water -> R-8-Hydroxywarfarin + D-glucuronate + 2 proton  (cytosol)
   Genes: 1240774.3.4167_56.peg

149. SCH 488128 beta-glucuronidase
   Water + SCH 488128 -> Ezetimibe + D-glucuronate  (cytosol)
   Genes: 1240774.3.4167_56.peg

150. SCH 57871 Glucuronide beta-glucuronidase
   Water + SCH 57871 Glucuronide -> D-glucuronate + SCH 57871  (cytosol)
   Genes: 1240774.3.4167_56.peg

151. Selenate reductase (2-demethylmenaquinone), periplasmatic
   2-Demethylmenaquinol 8 [cytosol] + selenate [periplasm] -> 2-Demethylmenaquinone 8 [cytosol] + Water [periplasm] + selenite [periplasm]

152. Selenate reductase (Menaquinol), periplasmatic
   Menaquinol 8 [cytosol] + selenate [periplasm] -> Water [periplasm] + Menaquinone 8 [cytosol] + selenite [periplasm]

153. Nw 1689 Acyl Glucuronide beta-glucuronidase
   Water + Nw 1689 Acyl Glucuronide -> D-glucuronate + proton + Nw 1689 (N-Dealkylated Safinamide)  (cytosol)
   Genes: 1240774.3.4167_56.peg

154. Sulfathiazole Glucuronide beta-glucuronidase
   Water + Sulfathiazole Glucuronide -> D-glucuronate + Sulfathiazole  (cytosol)
   Genes: 1240774.3.4167_56.peg

155. simvastatin-acyl-glucuronide beta-glucuronidase
   Water + simvastatin-acyl-glucuronide -> D-glucuronate + proton + simvastatin dihydroxy acid form  (cytosol)
   Genes: 1240774.3.4167_56.peg

156. 2-Sulfamoylacetylphenol Glucuronide beta-glucuronidase
   Water + 2-Sulfamoylacetylphenol Glucuronide -> D-glucuronate + proton + 2-Sulfamoylacetylphenol  (cytosol)
   Genes: 1240774.3.4167_56.peg

157. SN38 glucuronide beta-glucuronidase
   Water + SN38 glucuronide -> D-glucuronate + proton + SN-38  (cytosol)
   Genes: 1240774.3.4167_56.peg

158. Sulfinpyrazone Glucuronide beta-glucuronidase
   Water + Sulfinpyrazone Glucuronide -> D-glucuronate + Sulfinpyrazone  (cytosol)
   Genes: 1240774.3.4167_56.peg

159. Sulfinpyrazone Sulfone Glucuronide beta-glucuronidase
   Water + Sulfinpyrazone Sulfone Glucuronide -> D-glucuronate + Sulfinpyrazone Sulfone  (cytosol)
   Genes: 1240774.3.4167_56.peg

160. Sitagliptin M3 (Ether Glucuronide Conjugate Of A Hydroxylated Derivative) beta-glucuronidase
   Water + Sitagliptin M3 (Ether Glucuronide Conjugate Of A Hydroxylated Derivative) -> D-glucuronate + Sitagliptin  (cytosol)
   Genes: 1240774.3.4167_56.peg

161. Sitagliptin M4 (N-Carbomyl Glucuronide Conjugate) beta-glucuronidase
   Water + proton + Sitagliptin M4 (N-Carbomyl Glucuronide Conjugate) -> Carbon dioxide + D-glucuronate + Sitagliptin  (cytosol)
   Genes: 1240774.3.4167_56.peg

162. S-4-Hydroxywarfarin Glucuronate beta-glucuronidase
   S-4-Hydroxywarfarin Glucuronate + Water -> S-4-Hydroxywarfarin + D-glucuronate + 2 proton  (cytosol)
   Genes: 1240774.3.4167_56.peg

163. S-6-Hydroxywarfarin Glucuronate beta-glucuronidase
   S-6-Hydroxywarfarin Glucuronate + Water -> S-6-Hydroxywarfarin + D-glucuronate + 2 proton  (cytosol)
   Genes: 1240774.3.4167_56.peg

164. N-(2-Methyl-3-Chlorophenyl)-Anthranilic Acid beta-glucuronidase
   Water + N-(2-Methyl-3-Chlorophenyl)-Anthranilic Acid -> D-glucuronate + proton + Tolfenamic Acid  (cytosol)
   Genes: 1240774.3.4167_56.peg

165. Troglitazone Glucuronide beta-glucuronidase
   Water + Troglitazone Glucuronide -> D-glucuronate + Troglitazone  (cytosol)
   Genes: 1240774.3.4167_56.peg

166. NAD(P) transhydrogenase, periplasmatic, EC 1.6.1.1
   2 proton [periplasm] + Nicotinamide adenine dinucleotide - reduced [cytosol] + Nicotinamide adenine dinucleotide phosphate [cytosol] -> 2 proton [cytosol] + Nicotinamide adenine dinucleotide [cytosol] + Nicotinamide adenine dinucleotide phosphate - reduced [cytosol]

167. N-(2-Hydroxymethyl-3-Chlorophenyl)-Anthranilic Acid beta-glucuronidase
   Water + N-(2-Hydroxymethyl-3-Chlorophenyl)-Anthranilic Acid -> D-glucuronate + proton + Tolfenamic Acid 2  (cytosol)
   Genes: 1240774.3.4167_56.peg

168. N-(2-Hydroxymethyl-3-Chloro-4-Hydroxyphenyl)-Anthranilic Acid beta-glucuronidase
   Water + N-(2-Hydroxymethyl-3-Chloro-4-Hydroxyphenyl)-Anthranilic Acid -> D-glucuronate + proton + Tolfenamic Acid 2A  (cytosol)
   Genes: 1240774.3.4167_56.peg

169. N-(2-Formyl-3-Chlorophenyl) Anthranilic Acid beta-glucuronidase
   Water + N-(2-Formyl-3-Chlorophenyl) Anthranilic Acid -> D-glucuronate + proton + Tolfenamic Acid 3  (cytosol)
   Genes: 1240774.3.4167_56.peg

170. Tolfenamic Acid M4A beta-glucuronidase
   Water + Tolfenamic Acid M4A -> D-glucuronate + proton + Tolfenamic Acid 1A  (cytosol)
   Genes: 1240774.3.4167_56.peg

171. N-(2-Methyl-3- Chloro-4-Hydroxyphenyl)-Anthranilic Acid beta-glucuronidase
   Water + N-(2-Methyl-3- Chloro-4-Hydroxyphenyl)-Anthranilic Acid -> D-glucuronate + proton + Tolfenamic Acid 1A  (cytosol)
   Genes: 1240774.3.4167_56.peg

172. Tolfenamic Acid M5A beta-glucuronidase
   Water + Tolfenamic Acid M5A -> D-glucuronate + Tolfenamic Acid 1B  (cytosol)
   Genes: 1240774.3.4167_56.peg

173. Tolfenamic Acid M5B beta-glucuronidase
   Water + Tolfenamic Acid M5B -> D-glucuronate + N-(2-Methyl-3-Chloro-5-Hydroxyphenyl)-Anthranilic Acid  (cytosol)
   Genes: 1240774.3.4167_56.peg

174. N-(2-Methyl-3-Chloro-5-Hydroxyphenyl)-Anthranilic Acid beta-glucuronidase
   Water + N-(2-Methyl-3-Chloro-5-Hydroxyphenyl)-Anthranilic Acid -> D-glucuronate + proton + Tolfenamic Acid 1B  (cytosol)
   Genes: 1240774.3.4167_56.peg

175. N-(2-Carboxy-3-Chlorophenyl)-Anthranilic Acid beta-glucuronidase
   Water + N-(2-Carboxy-3-Chlorophenyl)-Anthranilic Acid -> D-glucuronate + proton + Tolfenamic Acid 4  (cytosol)
   Genes: 1240774.3.4167_56.peg

176. N-(2-Methyl-3-Chloro-4-Metoxyphenyl)-Anthranilic Acid beta-glucuronidase
   Water + N-(2-Methyl-3-Chloro-4-Metoxyphenyl)-Anthranilic Acid -> D-glucuronate + proton + Tolfenamic Acid 1X  (cytosol)
   Genes: 1240774.3.4167_56.peg

177. Telmisartan Glucuronide beta-glucuronidase
   Water + Telmisartan Glucuronide -> D-glucuronate + proton + Telmisartan  (cytosol)
   Genes: 1240774.3.4167_56.peg

178. Tolcapone N-Acetyl Amino Glucuronide beta-glucuronidase
   Water + Tolcapone N-Acetyl Amino Glucuronide -> D-glucuronate + Tolcapone N-Acetyl Amino Metabolite  (cytosol)
   Genes: 1240774.3.4167_56.peg

179. Tolcapone Amine Glucuronide beta-glucuronidase
   Water + Tolcapone Amine Glucuronide -> D-glucuronate + Tolcapone Amine Derivative  (cytosol)
   Genes: 1240774.3.4167_56.peg

180. Tolcapone 3-Beta-D-Glucuronide beta-glucuronidase
   Water + Tolcapone 3-Beta-D-Glucuronide -> D-glucuronate + Tolcapone  (cytosol)
   Genes: 1240774.3.4167_56.peg

181. Tempol 1-O-Glucuronide And 4-O-Glucoside beta-glucuronidase
   Water + Tempol 1-O-Glucuronide And 4-O-Glucoside -> D-glucuronate + proton + Tempol 4-O-Glucoside  (cytosol)
   Genes: 1240774.3.4167_56.peg

182. Tempol 4-O-Glucuronide beta-glucuronidase
   Water + Tempol 4-O-Glucuronide -> D-glucuronate + proton + Tempol Hydroxylamine  (cytosol)
   Genes: 1240774.3.4167_56.peg

183. thiomethyl-sulphoxide-acetaminophen-glucuronide beta-glucuronidase
   Water + thiomethyl-sulphoxide-acetaminophen-glucuronide -> D-glucuronate + thiomethyl-sulphoxide-conjugate-acetaminophen  (cytosol)
   Genes: 1240774.3.4167_56.peg

184. Eltrombopag M3 (Glucuronide Conjugate) beta-glucuronidase
   2 S-Adenosyl-L-homocysteine + Eltrombopag M3 (Glucuronide Conjugate) + 4 proton + 2 Nicotinamide adenine dinucleotide - reduced -> 2 S-Adenosyl-L-methionine + D-glucuronate + 2 Nicotinamide adenine dinucleotide + Sb-611855 (Intermediate Of M3)  (cytosol)
   Genes: 1240774.3.4167_56.peg

185. glucuronide-conjugate of 3-methoxy-acetaminophen beta-glucuronidase
   S-Adenosyl-L-methionine + glucuronide-conjugate of 3-methoxy-acetaminophen + Water -> 3-methoxy-acetaminophen + S-Adenosyl-L-homocysteine + D-glucuronate + proton  (cytosol)
   Genes: 1240774.3.4167_56.peg

Subsystem: Drug metabolism